Plant polysaccharide degradation in Streptococcus pneumoniae 2061617
Subsystem of AGORA2 Streptococcus pneumoniae 2061617, a genome-scale metabolic model of Streptococcus pneumoniae 2061617, version 2.01. It holds 8 reactions and 1 gene.

reaction | equation | compartment | EC | gene rule | PMID
a-galactosidase (melibiose) | Water + Melibiose → D-Galactose + D-glucose | cytosol | 3.2.1.22 | AMCSP02_RS11900 | -
a-galactosidase (stachyose) | Water + Stachyose ⇌ D-Galactose + Raffinose | cytosol | 3.2.1.22 | AMCSP02_RS11900 | -
Raffinose galactohydrolase | Water + Raffinose → D-Galactose + Sucrose | cytosol | 3.2.1.22 | AMCSP02_RS11900 | -
sucrose hydrolyzing enzyme | Water + Sucrose → D-Fructose + D-glucose | cytosol | 3.2.1.26 | - | -
Inulin degradation by beta-2->1-fructanase | 29 Water + Chicory inulin → 29 D-Fructose + D-glucose | cytosol | - | - | -
Beta-2-1 fructan degradation, extracellular | 2 Water + Kestose (2 fru, 1 glc inulin-type fructo-oligosaccharide) → 2 D-Fructose + D-glucose | extracellular space | 3.2.1.65 | - | -
Beta-2-1 fructan degradation, extracellular | 4 Water + Kestopentaose (4 fru, 1 glc inulin-type fructo-oligosaccharide) → 4 D-Fructose + D-glucose | extracellular space | 3.2.1.65 | - | -
Beta-2-1 fructan degradation, extracellular | 3 Water + Kestotetraose (3 fru, 1 glc inulin-type fructo-oligosaccharide) → 3 D-Fructose + D-glucose | extracellular space | 3.2.1.65 | - | -